A KEGG organism pathway
Organism: Levilactobacillus namurensis (Prokaryotes > Bacteria > Bacilli > Levilactobacillus)
The steps and any description are KEGG's general ones. This genome's genes are matched to them by orthology.

## Reaction sequence 1
(1) D-Fructose 6-phosphate => D-Glucosamine 6-phosphate. L-Glutamine + D-Fructose 6-phosphate <=> L-Glutamate + D-Glucosamine 6-phosphate (R00768, EC 2.6.1.16). Catalysed by glutamine---fructose-6-phosphate transaminase (isomerizing): glmS (RIN67_09595).
(2) D-Glucosamine 6-phosphate => alpha-D-Glucosamine 1-phosphate. alpha-D-Glucosamine 1-phosphate <=> D-Glucosamine 6-phosphate (R02060, EC 5.4.2.10). Catalysed by phosphoglucosamine mutase: glmM (RIN67_09600).
(3) alpha-D-Glucosamine 1-phosphate => N-Acetyl-alpha-D-glucosamine 1-phosphate. Acetyl-CoA + alpha-D-Glucosamine 1-phosphate <=> CoA + N-Acetyl-alpha-D-glucosamine 1-phosphate (R05332, EC 2.3.1.157). Catalysed by bifunctional UDP-N-acetylglucosamine pyrophosphorylase / glucosamine-1-phosphate N-acetyltransferase: glmU (RIN67_10620).
(4) N-Acetyl-alpha-D-glucosamine 1-phosphate => UDP-N-acetyl-alpha-D-glucosamine. UTP + N-Acetyl-alpha-D-glucosamine 1-phosphate <=> Diphosphate + UDP-N-acetyl-alpha-D-glucosamine (R00416, EC 2.7.7.23). Catalysed by bifunctional UDP-N-acetylglucosamine pyrophosphorylase / glucosamine-1-phosphate N-acetyltransferase: glmU.
(5) UDP-N-acetyl-alpha-D-glucosamine => UDP-N-acetyl-3-(1-carboxyvinyl)-D-glucosamine. Phosphoenolpyruvate + UDP-N-acetyl-alpha-D-glucosamine <=> UDP-N-acetyl-3-(1-carboxyvinyl)-D-glucosamine + Orthophosphate (R00660, EC 2.5.1.7). Catalysed by UDP-N-acetylglucosamine 1-carboxyvinyltransferase: murA (RIN67_04765), RIN67_10570.
(6) UDP-N-acetyl-3-(1-carboxyvinyl)-D-glucosamine => UDP-N-acetylmuramate. UDP-N-acetylmuramate + NAD+ <=> UDP-N-acetyl-3-(1-carboxyvinyl)-D-glucosamine + NADH + H+ (R03191, EC 1.3.1.98). Catalysed by UDP-N-acetylmuramate dehydrogenase: murB (RIN67_09625). Alternatively: UDP-N-acetylmuramate + NADP+ <=> UDP-N-acetyl-3-(1-carboxyvinyl)-D-glucosamine + NADPH + H+ (R03192, EC 1.3.1.98). Catalysed by UDP-N-acetylmuramate dehydrogenase: murB.

## Reaction sequence 2
(1) D-Glucose 1-phosphate => dTDP-glucose. dTTP + D-Glucose 1-phosphate <=> Diphosphate + dTDP-glucose (R02328, EC 2.7.7.24). Catalysed by glucose-1-phosphate thymidylyltransferase: rfbA (RIN67_09155).
(2) dTDP-glucose => dTDP-4-oxo-6-deoxy-D-glucose. dTDP-glucose <=> dTDP-4-oxo-6-deoxy-D-glucose + H2O (R06513, EC 4.2.1.46). Catalysed by dTDP-glucose 4,6-dehydratase: rfbB (RIN67_09140), rfbB (RIN67_09220).
(3) dTDP-4-oxo-6-deoxy-D-glucose <=> dTDP-4-dehydro-beta-L-rhamnose (R06514, EC 5.1.3.13). Catalysed by dTDP-4-dehydrorhamnose 3,5-epimerase: rfbC (RIN67_09145).
(4) dTDP-4-dehydro-beta-L-rhamnose => dTDP-L-rhamnose. dTDP-L-rhamnose + NADP+ <=> dTDP-4-dehydro-beta-L-rhamnose + NADPH + H+ (R02777, EC 1.1.1.133). Catalysed by dTDP-4-dehydrorhamnose reductase: rfbD (RIN67_09135).

## Reaction sequence 3
(1) alpha-D-Glucose => alpha-D-Glucose 6-phosphate. ATP + alpha-D-Glucose <=> ADP + alpha-D-Glucose 6-phosphate (R01786, EC 2.7.1.2). Catalysed by glucokinase: RIN67_05690.
(2) alpha-D-Glucose 6-phosphate => D-Glucose 1-phosphate. D-Glucose 1-phosphate <=> alpha-D-Glucose 6-phosphate (R00959, EC 5.4.2.2). Catalysed by phosphoglucomutase: RIN67_03375.
(3) D-Glucose 1-phosphate => UDP-glucose. UTP + D-Glucose 1-phosphate <=> Diphosphate + UDP-glucose (R00289, EC 2.7.7.9). Catalysed by UTP--glucose-1-phosphate uridylyltransferase: galU (RIN67_09815).

## Reaction sequence 4
(1) alpha-D-Galactose => alpha-D-Galactose 1-phosphate. ATP + alpha-D-Galactose <=> ADP + alpha-D-Galactose 1-phosphate (R01092, EC 2.7.1.6). Catalysed by galactokinase: RIN67_03390.
(2) alpha-D-Galactose 1-phosphate => UDP-alpha-D-galactose. UDP-glucose + alpha-D-Galactose 1-phosphate <=> D-Glucose 1-phosphate + UDP-alpha-D-galactose (R00955, EC 2.7.7.12). Catalysed by UDPglucose--hexose-1-phosphate uridylyltransferase: RIN67_03400.

## Further reactions
  UDP-N-acetyl-alpha-D-glucosamine <=> UDP-N-acetyl-D-mannosamine (R00420, EC 5.1.3.14). Catalysed by UDP-N-acetylglucosamine 2-epimerase (non-hydrolysing): wecB (RIN67_08860).
  UDP-glucose <=> UDP-alpha-D-galactose (R00291, EC 5.1.3.2). Catalysed by UDP-glucose 4-epimerase: galE (RIN67_03395).
  alpha-D-Glucose 6-phosphate <=> D-Fructose 6-phosphate (R13199, EC 5.3.1.9). Catalysed by glucose-6-phosphate isomerase: RIN67_09390.
  D-Fructose => D-Fructose 6-phosphate. ATP + D-Fructose <=> ADP + D-Fructose 6-phosphate (R00760, EC 2.7.1.4). Catalysed by fructokinase: RIN67_12210.

The pathway described above: Biosynthesis of nucleotide sugars - Levilactobacillus namurensis
KEGG pathway lna01250
Class: Pathway map

## Modules complete in this genome
  UDP-Glc biosynthesis, Glc => UDP-Glc (M00549)
  UDP-Gal biosynthesis, Gal => UDP-Gal (M00554)
  dTDP-L-Rha biosynthesis, Glc-1P => dTDP-L-Rha (M00793)
  UDP-GlcNAc biosynthesis, prokaryotes, Fru-6P => UDP-GlcNAc (M00909)
  UDP-MurNAc biosynthesis, Fru-6P => UDP-MurNAc (M00995)
